Gut microbiome atlas model msp_0535: Sphingolipid metabolism
Organism: Prevotellaceae bacterium CIM:MAG 724 (metagenomic species pangenome msp_0535)
5 reactions.
The model file names no subsystems; reactions are grouped by the subsystem or pathway that their identifiers have in BiGG, VMH, KEGG or MetaCyc, so a group may be only a fragment of its pathway.

- H2O + LacCer -> beta D-Galactose + Glucocerebroside in the cytosol. beta-D-Galactosyl-1,4-beta-D-glucosylceramide galactohydrolase (EC 3.2.1.23), no gene assigned.
- H2O + Glucocerebroside -> D-Glucose + Ceramide in the cytosol. D-Glucosyl-N-acylsphingosine glucohydrolase (EC 3.2.1.45), no gene assigned.
- H2O + GM4 -> Neu5Ac + Cerebroside in the cytosol. Acylneuraminyl hydrolase (EC 3.2.1.18), no gene assigned.
- H2O + LacCer -> Galactose + Glucocerebroside in the cytosol. beta-D-Galactosyl-1,4-beta-D-glucosylceramide galactohydrolase (EC 3.2.1.23), no gene assigned.
- H2O + Digalactosylceramide -> Galactose + Cerebroside in the cytosol. Digalactosylceramide galactohydrolase (EC 3.2.1.22), no gene assigned.